One subsystem of Path2Models BMID000000141444, a genome-scale metabolic model of Bacteroides fragilis (strain ATCC 25285 / NCTC 9343): 4 reactions and 11 genes.
The model assigns no subsystems; reactions are grouped by the KEGG pathway of their KEGG reaction, so a group may be only a fragment of its pathway. Arrows are two-way because the pipeline did not curate directions.

- H(+) + dTDP-4-dehydro-6-deoxy-L-mannose(2-) + NADPH <-> NADP(+) + dTDP-6-deoxy-beta-L-mannose in the intracellular. dTDP-6-deoxy-L-talose:NADP+ 4-oxidoreductase (EC 1.1.1.133, 1.1.1.134), encoded by BF1296 or BF2249.
- dTDP-4-dehydro-6-deoxy-L-mannose(2-) <-> dTDP-4-dehydro-6-deoxy-alpha-D-glucose in the intracellular. dTDP-4-dehydro-6-deoxy-D-glucose 3,5-epimerase (EC 5.1.3.13), encoded by BF1552 or BF2385 or BF3452.
- H2O + dTDP-4-dehydro-6-deoxy-alpha-D-glucose <-> dTDP-alpha-D-glucose in the intracellular. dTDPglucose 4,6-hydro-lyase (EC 4.2.1.46), encoded by BF2189 or BF3504.
- H(+) + diphosphate(3-) + dTDP-alpha-D-glucose <-> H(+) + dTTP(3-) + alpha-D-glucose 1-phosphate(2-) in the intracellular. dTTP:alpha-D-glucose-1-phosphate thymidylyltransferase (EC 2.7.7.24, 2.7.7.33), encoded by BF1011 or BF1551 or BF3453 or BF3505.

Genes: BF1296, BF2249, BF1552, BF2385, BF3452, BF2189, BF3504, BF1011, BF1551, BF3453, BF3505

Subsystem: Polyketide sugar unit biosynthesis